Butanoate metabolism in Escherichia coli SE11
Subsystem of AGORA 1.03 Escherichia coli SE11, a genome-scale metabolic model of Escherichia coli SE11. It holds 10 reactions and 8 genes.

- (S)-3-hydroxybutanoyl-CoA(4-) <-> (R)-3-hydroxybutanoyl-CoA(4-) in the cytosol. (S)-3-Hydroxybutanoyl-coa[c] 3-epimerase, encoded by 6666666.59080.peg.4357 or 6666666.59080.peg.2847.
- proton + trans-Hex-2-enoyl-CoA + Nicotinamide adenine dinucleotide - reduced <-> Hexanoyl-CoA (n-C6:0CoA) + Nicotinamide adenine dinucleotide in the cytosol. acyl-CoA dehydrogenase (hexanoyl-CoA) (EC 1.3.1.44), encoded by 6666666.59080.peg.371.
- (R)-3-hydroxybutyrate + Nicotinamide adenine dinucleotide <-> acetoacetate + proton + Nicotinamide adenine dinucleotide - reduced in the cytosol. (R)-3-Hydroxybutanoate:NAD+ oxidoreductase (EC 1.1.1.30), encoded by 6666666.59080.peg.3190.
- R R 2 3 Butanediol + Nicotinamide adenine dinucleotide <-> (R)-Acetoin + proton + Nicotinamide adenine dinucleotide - reduced in the cytosol. R R butanediol dehydrogenase (EC 1.1.1.4), encoded by 6666666.59080.peg.4974.
- (R)-Acetoin + Nicotinamide adenine dinucleotide -> Diacetyl + proton + Nicotinamide adenine dinucleotide - reduced in the cytosol. acetoin dehydrogenase (EC 1.1.1.303), encoded by 6666666.59080.peg.4974.
- Flavin adenine dinucleotide oxidized + glutaryl-CoA(5-) + proton -> crotonoyl-CoA(4-) + carbon dioxide + Flavin adenine dinucleotide reduced in the cytosol. glutaryl-CoA dehydrogenase, no gene assigned.
- crotonoyl-CoA(4-) + proton + Nicotinamide adenine dinucleotide - reduced <-> Butanoyl-CoA + Nicotinamide adenine dinucleotide in the cytosol. acyl-CoA dehydrogenase (butanoyl-CoA) (EC 1.3.1.44, 1.3.1.9, 1.3.99.2), encoded by 6666666.59080.peg.371.
- D-Malate + Nicotinamide adenine dinucleotide -> carbon dioxide + Nicotinamide adenine dinucleotide - reduced + pyruvate in the cytosol. malate decarboxylating oxidoreductase (decarboxylating) (EC 1.1.1.83), encoded by 6666666.59080.peg.2148 and 6666666.59080.peg.2148.
- Water + Nicotinamide adenine dinucleotide + Succinic semialdehyde <-> 2 proton + Nicotinamide adenine dinucleotide - reduced + Succinate in the cytosol. succinate-semialdehyde dehydrogenase (NAD), reversible, encoded by 6666666.59080.peg.1773.
- Water + Nicotinamide adenine dinucleotide phosphate + Succinic semialdehyde <-> 2 proton + Nicotinamide adenine dinucleotide phosphate - reduced + Succinate in the cytosol. succinate-semialdehyde dehydrogenase (NADP), reversible, encoded by 6666666.59080.peg.1773 or 6666666.59080.peg.3115.